Sulfur metabolism in Helicobacter pylori NQ1671
Subsystem of AGORA2 Helicobacter pylori NQ1671, a genome-scale metabolic model of Helicobacter pylori NQ1671, version 2.01. It holds 5 reactions and 7 genes.
Reactions are grouped by the subsystem they have in other AGORA2 strains.

reaction | equation | compartment | EC | gene rule | PMID
ACOASL: S-Alkyl-L-cysteine S-oxide alkyl-sulfenate-lyase | S-Alkyl-L-cysteine S-oxide ⇌ 2-aminoacrylic acid + Alkyl sulfenate | cytoplasm | - | WP_001242844.1 | -
H2O2OR: thiol-containing-reductant:hydroperoxide oxidoreductase | 2 Aryl thiol + Hydroperoxide ⇌ Water + alcohol + Oxidized thiol-containing reductant (R-S-S-R) | cytoplasm | - | WP_000412959.1 | -
MESAAOR: 2-mercaptoethanesulfonate,acetoacetate:NADP+ oxidoreductase | Acetoacetate + Coenzyme M + Nicotinamide adenine dinucleotide phosphate ⇌ Carbon dioxide + Nicotinamide adenine dinucleotide phosphate - reduced + 2-(2-Oxopropylthio)ethanesulfonate | cytoplasm | - | WP_000564439.1 | -
TRDRr: Thioredoxin reductase (EC 1.8.1.9) | proton + Nicotinamide adenine dinucleotide phosphate - reduced + Oxidized thioredoxin ⇌ Nicotinamide adenine dinucleotide phosphate + Reduced thioredoxin | cytoplasm | 1.8.1.9 | HPNQ1671_RS01720 | -
TSULST: Thiosulfate thiol sulfurtransferase | 2 Reduced glutathione + thiosulfate(2-) ⇌ Oxidized glutathione + Hydrogen sulfide + Sulfite | cytoplasm | - | HPNQ1671_RS07445 or WP_001201083.1 or HPNQ1671_RS00560 | -